Common Pathway For Synthesis of Aromatic Compounds (DAHP synthase to chorismate) in Staphylococcus aureus subsp. aureus str. Newman
Subsystem of Staphylococcus_aureus_subsp._aureus_str._Newman_SEED_model (yw595/SEED), a genome-scale metabolic model of Staphylococcus aureus subsp. aureus str. Newman. It holds 7 reactions and 7 genes.

1. Phosphoenolpyruvate:D-erythrose-4-phosphate (rxn01332), EC 4.1.2.15
   H2O + Phosphoenolpyruvate + D-Erythrose4-phosphate -> Phosphate + H+ + DAHP  (cytosol)
   Genes: peg.1581

2. 2-Dehydro-3-deoxy-D-arabino-heptonate 7-phosphate phosphate-lyase (rxn02212), EC 4.2.3.4
   DAHP -> Phosphate + H+ + 5-Dehydroquinate  (cytosol)
   Genes: peg.1333

3. 3-Dehydroquinate hydro-lyase (rxn02213), EC 4.2.1.10
   5-Dehydroquinate -> H2O + 3-Dehydroshikimate  (cytosol)
   Genes: peg.753

4. Shikimate:NADP+ 5-oxidoreductase (rxn01740), EC 1.1.1.282
   NADP + Shikimate <-> NADPH + H+ + 3-Dehydroshikimate  (cytosol)
   Genes: peg.1454

5. ATP:shikimate 3-phosphotransferase (rxn01739), EC 2.7.1.71
   ATP + Shikimate <-> ADP + 3-phosphoshikimate  (cytosol)
   Genes: peg.1400

6. Phosphoenolpyruvate:3-phosphoshikimate (rxn02476), EC 2.5.1.19
   Phosphoenolpyruvate + 3-phosphoshikimate <-> Phosphate + H+ + 5-O--1-Carboxyvinyl-3-phosphoshikimate  (cytosol)
   Genes: peg.1332

7. 5-O-(1-Carboxyvinyl)-3-phosphoshikimate phosphate-lyase (rxn01255), EC 4.2.3.5
   5-O--1-Carboxyvinyl-3-phosphoshikimate -> Phosphate + H+ + Chorismate  (cytosol)
   Genes: peg.1334

Genes: peg.1332, peg.1333, peg.1581, peg.1400, peg.1454, peg.753, peg.1334